Cardiolipin Biosynthesis CL(18:1(9Z)/20:2(11Z,14Z)/16:0/20:2(11Z,14Z)) (SMP0292603)

Organism: Mus musculus
Category: Metabolite Pathway / Metabolic

Summary:
Cardiolipin (CL) is an important component of the inner mitochondrial membrane where it constitutes about 20% of the total lipid composition. It is essential for the optimal function of numerous enzymes that are involved in mitochondrial energy metabolism (Wikipedia). Cardiolipin biosynthesis occurs mainly in the mitochondria, but there also exists an alternative synthesis route for CDP-diacylglycerol that takes place in the endoplasmic reticulum. This second route may supplement this pathway. All membrane-localized enzymes are coloured dark green in the image. First, dihydroxyacetone phosphate (or glycerone phosphate) from glycolysis is used by the cytosolic enzyme glycerol-3-phosphate dehydrogenase [NAD(+)] to synthesize sn-glycerol 3-phosphate. Second, the mitochondrial outer membrane enzyme glycerol-3-phosphate acyltransferase esterifies an acyl-group to the sn-1 position of sn-glycerol 3-phosphate to form 1-acyl-sn-glycerol 3-phosphate (lysophosphatidic acid or LPA). Third, the enzyme 1-acyl-sn-glycerol-3-phosphate acyltransferase converts LPA into phosphatidic acid (PA or 1,2-diacyl-sn-glycerol 3-phosphate) by esterifying an acyl-group to the sn-2 position of the glycerol backbone. PA is then transferred to the inner mitochondrial membrane to continue cardiolipin synthesis. Fourth, magnesium-dependent phosphatidate cytidylyltransferase catalyzes the conversion of PA into CDP-diacylglycerol. Fifth, CDP-diacylglycerol--glycerol-3-phosphate 3-phosphatidyltransferase synthesizes phosphatidylglycerophosphate (PGP). Sixth, phosphatidylglycerophosphatase and protein-tyrosine phosphatase dephosphorylates PGP to form phosphatidylglycerol (PG). Last, cardiolipin synthase catalyzes the synthesis of cardiolipin by transferring a phosphatidyl group from a second CDP-diacylglycerol to PG. It requires a divalent metal cation cofactor.

Reactions among these elements:
1. Dihydroxyacetone phosphate + NADH => Glycerol 3-phosphate + NAD; enzyme: Glycerol-3-phosphate dehydrogenase [NAD(+)], cytoplasmic (Gpd1)
2. Oleoyl-CoA + Glycerol 3-phosphate => Coenzyme A + LysoPA(18:1(9Z)/0:0); enzyme: Glycerol-3-phosphate acyltransferase (Gpam), glycerol-3-phosphate acyltransferase
3. LysoPA(18:1(9Z)/0:0) + Eicosadienoyl-CoA => Coenzyme A + PA(18:1(9Z)/20:2(11Z,14Z)); enzyme: 1-Acyl-sn-glycerol-3-phosphate acyltransferase epsilon

Proteins:
Glycerol-3-phosphate dehydrogenase [NAD(+)], cytoplasmic (Gpd1, P13707); Glycerol-3-phosphate dehydrogenase [NAD(+)], cytoplasmic (Gpd1, Q5DTS5); 1-Acyl-sn-glycerol-3-phosphate acyltransferase epsilon (Agpat5, Q9D1E8); 1-acyl-sn-glycerol-3-phosphate acyltransferase epsilon (Agpat5, Q8CGN6); Phosphatidate cytidylyltransferase 2 (Cds2, Q99L43); Phosphatidate cytidylyltransferase 2 (Cds2, Q6NSU1); CDP-diacylglycerol--glycerol-3-phosphate 3-phosphatidyltransferase, mitochondrial (Pgs1, Q8BHF7); CDP-diacylglycerol--glycerol-3-phosphate 3-phosphatidyltransferase, mitochondrial (Pgs1, Q8R4R7); Phosphatidylglycerophosphatase and protein-tyrosine phosphatase 1 (Ptpmt1, Q66GT5); Phosphatidylglycerophosphatase and protein-tyrosine phosphatase 1 (Ptpmt1, Q9D622); Glycerol-3-phosphate acyltransferase; Cardiolipin synthase

Genes in the diagram:
Gpam, Crls1

Metabolites:
Coenzyme A; Cytidine monophosphate; Cytidine triphosphate; Dihydroxyacetone phosphate; Eicosadienoyl-CoA; Glycerol 3-phosphate; Hydrogen Ion; LysoPA(18:1(9Z)/0:0); NAD; NADH; Oleoyl-CoA; PA(18:1(9Z)/20:2(11Z,14Z)); PG(16:0/16:0); Phosphate; Pyrophosphate; Water

References:
PMID 3027100, PMID 3755721, PMID 3015943, PMID 1721057, PMID 16682971, PMID 16141072